AGORA2 Enterococcus faecalis T19: Squalene and cholesterol synthesis
Organism: Enterococcus faecalis T19
5 reactions and 5 genes.

1. Hydroxymethylglutaryl CoA synthase, EC 2.3.3.10
   Coenzyme A + proton + Hydroxymethylglutaryl-CoA <-> Acetoacetyl-CoA + Acetyl-CoA + Water  (cytosol)
   Genes: WO7_RS10285
   MetaNetX MNXR100660

2. Mevalonate Kinase (ATP) Cytosol
   ATP + (R)-mevalonate -> (R)-5-phosphonatomevalonate(3-) + ADP + proton  (cytosol)
   Genes: WO7_RS07975
   MetaNetX MNXR3507

3. Phosphomevalonate Kinase, Cytosol
   (R)-5-phosphonatomevalonate(3-) + ATP -> (R)-5-Diphosphomevalonate + ADP  (cytosol)
   Genes: WO7_RS07965
   MetaNetX MNXR69766

4. Diphosphomevalonate Decarboxylase, Cytosol
   (R)-5-Diphosphomevalonate + ATP -> ADP + Carbon dioxide + Isopentenyl diphosphate + hydrogenphosphate  (cytosol)
   Genes: WO7_RS07970
   MetaNetX MNXR68753

5. Isopentenyl-Diphosphate D-Isomerase, EC 5.3.3.2
   Isopentenyl diphosphate <-> Dimethylallyl diphosphate  (cytosol)
   Genes: WO7_RS07960
   Rhea 23287; KEGG R01123; MetaNetX MNXR100796